Glutamine Metabolism in Komagataella phaffii GS115
Subsystem of iFS670 (fjsaitua/RY-dFBA), a genome-scale metabolic model of Komagataella phaffii GS115. It holds 3 reactions and 4 genes.

1. anthranilate synthase, EC 4.1.3.27
   chorismate + L-Glutamine => H+ + L-Glutamate + Pyruvate + Anthranilate  (cytoplasm)
   Genes: PAS_chr3_0962 or PAS_chr2-1_0158

2. glutamine synthetase, EC 6.3.1.2
   ATP + L-Glutamate + Ammonium => H+ + Phosphate + ADP + L-Glutamine  (cytoplasm)
   Genes: PAS_chr4_0785

3. glutamine-fructose-6-phosphate transaminase, EC 2.6.1.16
   L-Glutamine + D-Fructose 6-phosphate => L-Glutamate + D-Glucosamine 6-phosphate  (cytoplasm)
   Genes: PAS_chr2-1_0626